Organism: Homo sapiens
Category: Metabolite Pathway / Metabolic

Reactions:
1. NADH + Dihydroxyacetone phosphate + Hydrogen Ion => NAD + Glycerol 3-phosphate; catalyst: Glycerol-3-phosphate dehydrogenase [NAD(+)], cytoplasmic (GPD1)
2. Stearoyl-CoA + Glycerol 3-phosphate => Coenzyme A + LPA(18:0/0:0); catalyst: Glycerol-3-phosphate acyltransferase 1, mitochondrial (GPAM)
3. LPA(18:0/0:0) + Tetradecanoyl-CoA => Coenzyme A + PA(18:0/14:0); catalyst: 1-acyl-sn-glycerol-3-phosphate acyltransferase alpha (AGPAT1)
4. Water + PA(18:0/14:0) => DG(18:0/14:0/0:0) + Phosphate; catalyst: Phosphatidate phosphatase LPIN1 (LPIN1)
5. DG(18:0/14:0/0:0) + Erucoyl-CoA => Coenzyme A + TG(18:0/14:0/22:1(13Z)); catalyst: Diacylglycerol O-acyltransferase 1 (DGAT1)

Linked pathways:
Glycolysis via Dihydroxyacetone phosphate

Proteins:
Glycerol-3-phosphate acyltransferase 1, mitochondrial (GPAM, Q9HCL2); Glycerol-3-phosphate dehydrogenase [NAD(+)], cytoplasmic (GPD1, P21695); 1-acyl-sn-glycerol-3-phosphate acyltransferase alpha (AGPAT1, Q99943); Diacylglycerol O-acyltransferase 1 (DGAT1, O75907); Phosphatidate phosphatase LPIN1 (LPIN1, Q14693)

Metabolites:
Coenzyme A; DG(18:0/14:0/0:0); Dihydroxyacetone phosphate; Erucoyl-CoA; Glycerol 3-phosphate; Hydrogen Ion; LPA(18:0/0:0); NAD; NADH; PA(18:0/14:0); Phosphate; Stearoyl-CoA; TG(18:0/14:0/22:1(13Z)); Tetradecanoyl-CoA; Water

Summary:
A triglyceride (TG, triacylglycerol, TAG, or triacylglyceride) is an ester derived from glycerol and three fatty acids. Triglycerides are the main constituents of body fat in humans and other animals, as well as vegetable fat. They are also present in the blood to enable the bidirectional transference of adipose fat and blood glucose from the liver, and are a major component of human skin oils. (Wikipedia) De novo biosynthesis of triglycerides is also known as the phosphatidic acid pathway, and it is mainly associated with the liver and adipose tissue. All membrane-localized enzymes are coloured dark green in the image. First, dihydroxyacetone phosphate (or glycerone phosphate) from glycolysis is used by the cytosolic enzyme glycerol-3-phosphate dehydrogenase [NAD(+)] to synthesize sn-glycerol 3-phosphate. Second, the mitochondrial outer membrane enzyme glycerol-3-phosphate acyltransferase esterifies an acyl-group to the sn-1 position of sn-glycerol 3-phosphate to form 1-acyl-sn-glycerol 3-phosphate (lysophosphatidic acid or LPA). The next three steps are localized to the endoplasmic reticulum membrane. The enzyme 1-acyl-sn-glycerol-3-phosphate acyltransferase converts LPA into phosphatidic acid (1,2-diacyl-sn-glycerol 3-phosphate) by esterifying an acyl-group to the sn-2 position of the glycerol backbone. Next, magnesium-dependent phosphatidate phosphatase catalyzes the conversion of phosphatidic acid into diacylglycerol. Last, the enzyme diacylglycerol O-acyltransferase synthesizes triacylglycerol from diacylglycerol and a fatty acyl-CoA.

References:
PMID 18238778, PMID 21873652, PMID 16214399, PMID 8944226, PMID 24549054, PMID 7772607, PMID 14702039, PMID 17974005

Pathway: De Novo Triacylglycerol Biosynthesis TG(18:0/14:0/22:1(13Z)) (SMP0018250, PW019125)